Purine catabolism in Brevibacillus agri BAB-2500
Subsystem of AGORA 1.03 Brevibacillus agri BAB-2500, a genome-scale metabolic model of Brevibacillus agri BAB-2500. It holds 10 reactions and 14 genes.

- 5-amino-1-(5-phospho-D-ribosyl)imidazole-4-carboxylate + H+ => 5-amino-1-(5-phospho-D-ribosyl)imidazole + CO2 in the cytosol. 5aizc decarboxylase, encoded by ((g.25856.CDS.4293) and (g.25856.CDS.4160)) or ((g.25856.CDS.4160)) or ((g.25856.CDS.4293)).
- Adenosine + H2O => Adenine + D-ribose in the cytosol. adenosine hydrolase (EC 3.2.2.1, 3.2.2.7, 3.2.2.8), encoded by ((g.25856.CDS.1788 or g.25856.CDS.4262 or g.25856.CDS.4645)) or ((g.25856.CDS.3281)).
- 2-deoxyadenosine + phosphate <=> 2-Deoxy-D-ribose 1-phosphate + Adenine in the cytosol. Purine-Nucleoside Phosphorylase (Deoxyadenosine) (EC 2.4.2.1), encoded by g.25856.CDS.5364 or g.25856.CDS.384 or g.25856.CDS.2801 or g.25856.CDS.3254.
- Deoxyguanosine + phosphate <=> 2-Deoxy-D-ribose 1-phosphate + Guanine in the cytosol. Purine-Nucleoside Phosphorylase (Deoxyguanosine) (EC 2.4.2.1, 2.4.2.4), encoded by g.25856.CDS.384 or g.25856.CDS.2801 or g.25856.CDS.3254 or g.25856.CDS.5364.
- Deoxyinosine + phosphate <=> 2-Deoxy-D-ribose 1-phosphate + Hypoxanthine in the cytosol. Purine-Nucleoside Phosphorylase (Deoxyinosine) (EC 2.4.2.1, 2.4.2.4), encoded by g.25856.CDS.384 or g.25856.CDS.3254 or g.25856.CDS.2801 or g.25856.CDS.5364.
- Inosine + phosphate <=> Hypoxanthine + alpha-D-Ribose 1-phosphate in the cytosol. Purine-Nucleoside Phosphorylase (Inosine) (EC 2.4.2.1, 2.4.2.15), encoded by g.25856.CDS.384 or g.25856.CDS.2801 or g.25856.CDS.3254 or g.25856.CDS.5364.
- Guanosine + phosphate <=> Guanine + alpha-D-Ribose 1-phosphate in the cytosol. Purine-Nucleoside Phosphorylase (Guanosine) (EC 2.4.2.1, 2.4.2.15), encoded by g.25856.CDS.384 or g.25856.CDS.2801 or g.25856.CDS.3254 or g.25856.CDS.5364.
- Guanine + H2O + H+ => Ammonium + Xanthine in the cytosol. Guanine Deaminase (EC 3.5.4.3), encoded by g.25856.CDS.4259.
- 5-Phospho-alpha-D-ribose 1-diphosphate + Xanthine => Diphosphate + Xanthosine 5-phosphate in the cytosol. xanthine phosphoribosyltransferase (EC 2.4.2.22, 2.4.2.8), encoded by ((g.25856.CDS.1959)) or ((g.25856.CDS.4285)).
- H2O + IMP => Inosine + phosphate in the cytosol. 5-Nucleotidase (IMP) (EC 3.1.3.5, 3.1.3.99), encoded by g.25856.CDS.730.